# Cardiolipin Biosynthesis CL(i-14:0/15:0/a-15:0/i-19:0) (SMP0233117, PW234862)

Organism: Homo sapiens
Category: Metabolite Pathway / Metabolic

## Summary
Cardiolipin (CL) is an important component of the inner mitochondrial membrane where it constitutes about 20% of the total lipid composition. It is essential for the optimal function of numerous enzymes that are involved in mitochondrial energy metabolism (Wikipedia). Cardiolipin biosynthesis occurs mainly in the mitochondria, but there also exists an alternative synthesis route for CDP-diacylglycerol that takes place in the endoplasmic reticulum. This second route may supplement this pathway. All membrane-localized enzymes are coloured dark green in the image. First, dihydroxyacetone phosphate (or glycerone phosphate) from glycolysis is used by the cytosolic enzyme glycerol-3-phosphate dehydrogenase [NAD(+)] to synthesize sn-glycerol 3-phosphate. Second, the mitochondrial outer membrane enzyme glycerol-3-phosphate acyltransferase esterifies an acyl-group to the sn-1 position of sn-glycerol 3-phosphate to form 1-acyl-sn-glycerol 3-phosphate (lysophosphatidic acid or LPA). Third, the enzyme 1-acyl-sn-glycerol-3-phosphate acyltransferase converts LPA into phosphatidic acid (PA or 1,2-diacyl-sn-glycerol 3-phosphate) by esterifying an acyl-group to the sn-2 position of the glycerol backbone. PA is then transferred to the inner mitochondrial membrane to continue cardiolipin synthesis. Fourth, magnesium-dependent phosphatidate cytidylyltransferase catalyzes the conversion of PA into CDP-diacylglycerol. Fifth, CDP-diacylglycerol--glycerol-3-phosphate 3-phosphatidyltransferase synthesizes phosphatidylglycerophosphate (PGP). Sixth, phosphatidylglycerophosphatase and protein-tyrosine phosphatase dephosphorylates PGP to form phosphatidylglycerol (PG). Last, cardiolipin synthase catalyzes the synthesis of cardiolipin by transferring a phosphatidyl group from a second CDP-diacylglycerol to PG. It requires a divalent metal cation cofactor.

## Proteins
Glycerol-3-phosphate dehydrogenase [NAD(+)], cytoplasmic (GPD1, P21695); 1-Acyl-sn-glycerol-3-phosphate acyltransferase epsilon (AGPAT5, Q9NUQ2); Phosphatidate cytidylyltransferase 2 (CDS2, O95674); CDP-diacylglycerol--glycerol-3-phosphate 3-phosphatidyltransferase, mitochondrial (PGS1, Q32NB8); Phosphatidylglycerophosphatase and protein-tyrosine phosphatase 1 (PTPMT1, Q8WUK0); Cardiolipin synthase (CRLS1, Q9UJA2); Glycerol-3-phosphate acyltransferase

## Genes in the diagram
GPAM

## Metabolites
CDP-DG(a-15:0/i-19:0); Coenzyme A; Cytidine monophosphate; Cytidine triphosphate; Dihydroxyacetone phosphate; Glycerol 3-phosphate; Hydrogen Ion; Isotetradecanoyl-CoA; LysoPA(i-14:0/0:0); NAD; NADH; Pentadecanoyl-CoA; PG(16:0/16:0); Phosphate; Pyrophosphate; Water

## Reactions among these elements
1. Dihydroxyacetone phosphate + NADH => Glycerol 3-phosphate + NAD; catalysed by Glycerol-3-phosphate dehydrogenase [NAD(+)], cytoplasmic (GPD1)
2. Isotetradecanoyl-CoA + Glycerol 3-phosphate => Coenzyme A + LysoPA(i-14:0/0:0); catalysed by Glycerol-3-phosphate acyltransferase (GPAM)

## References
PMID 16678169, PMID 21173190, PMID 22409430, PMID 18238778, PMID 16460752, PMID 24549054, PMID 7772607, PMID 14702039, PMID 17974005